Fructose and mannose metabolism in Hydrogenobacter thermophilus (strain DSM 6534 / IAM 12695 / TK-6)
Subsystem of Path2Models BMID000000142515, a genome-scale metabolic model of Hydrogenobacter thermophilus (strain DSM 6534 / IAM 12695 / TK-6). It holds 10 reactions and 9 genes.
The model assigns no subsystems; reactions are grouped by the KEGG pathway of their KEGG reaction, so a group may be only a fragment of its pathway. Arrows are two-way because the pipeline did not curate directions.

reaction | equation | compartment | EC | gene rule | PMID
D-fructose-1,6-bisphosphate D-glyceraldehyde-3-phosphate-lyase (glycerone-phosphate-forming) | D-fructofuranose 1,6-bisphosphate(4-) <-> D-glyceraldehyde 3-phosphate + glycerone phosphate | intracellular | 4.1.2.13 | Hydth_0011 or Hydth_0338 or MetaCyc_GC72_256_MONOMER | -
D-glyceraldehyde-3-phosphate aldose-ketose-isomerase | glycerone phosphate <-> D-glyceraldehyde 3-phosphate | intracellular | 5.3.1.1 | Hydth_0610 or MetaCyc_GC72_2097_MONOMER | -
D-Fructose 1-phosphate D-glyceraldehyde-3-phosphate-lyase | D-glyceraldehyde + glycerone phosphate <-> D-fructofuranose 1-phosphate(2-) | intracellular | 4.1.2.13 | Hydth_0011 or Hydth_0338 | -
L-Fuculose-1-phosphate lactaldehyde-lyase | (S)-lactaldehyde + glycerone phosphate <-> L-fuculose 1-phosphate(2-) | intracellular | 4.1.2.17 | Hydth_1278 | -
D-Fructose-1,6-bisphosphate 1-phosphohydrolase | H2O + D-fructofuranose 1,6-bisphosphate(4-) <-> beta-D-fructofuranose 6-phosphate(2-) + phosphate | intracellular | 3.1.3.11 | Hydth_0338 or MetaCyc_GC72_440_MONOMER | -
D-mannose-6-phosphate aldose-ketose-isomerase | beta-D-fructofuranose 6-phosphate(2-) <-> D-mannopyranose 6-phosphate(2-) | intracellular | 5.3.1.8 | Hydth_1659 | -
D-mannose 6-phosphate 1,6-phosphomutase | alpha-D-mannose 1-phosphate(2-) <-> D-mannopyranose 6-phosphate(2-) | intracellular | 5.4.2.8 | MetaCyc_GC72_1717_MONOMER | -
ATP:D-fructose-6-phosphate 1-phosphotransferase | H(+) + D-fructofuranose 1,6-bisphosphate(4-) + ADP <-> ATP + beta-D-fructofuranose 6-phosphate(2-) | intracellular | 2.7.1.11 | Hydth_0338 | -
diphosphate:D-fructose-6-phosphate 1-phosphotransferase | H(+) + D-fructofuranose 1,6-bisphosphate(4-) + phosphate <-> diphosphate(3-) + beta-D-fructofuranose 6-phosphate(2-) | intracellular | 2.7.1.90 | Hydth_0338 | -
GTP:alpha-D-mannose-1-phosphate guanylyltransferase | H(+) + GTP + alpha-D-mannose 1-phosphate(2-) <-> diphosphate(3-) + GDP-alpha-D-mannose | intracellular | 2.7.7.13 | - | -